One subsystem of AGORA2 Streptococcus pneumoniae GA16242, a genome-scale metabolic model of Streptococcus pneumoniae GA16242, version 2.01: 53 reactions and 24 genes.

1. Adenylate Kinase, EC 2.7.4.3
   AMP + ATP <=> 2 ADP  (cytosol)
   Genes: 760780.3.239_17.peg

2. adenylate kinase (Inorganic triphosphate), EC 2.7.4.3
   AMP + triphosphate(5-) <=> ADP + Diphosphate  (cytosol)
   Genes: SPAR39_RS04295

3. Adentylate Kinase (GTP), EC 2.7.4.10, 2.7.4.4
   AMP + GTP <=> ADP + GDP  (cytosol)
   Genes: 760780.3.239_17.peg

4. Adenylate Cyclase, EC 4.6.1.1
   ATP => 3,5-cyclic AMP(1-) + Diphosphate  (cytosol)
   Genes: SPAR39_RS08170 or SPAR39_RS08170

5. ADPribose Diphosphatase, EC 3.6.1.13
   ADPribose + H2O => AMP + 2 H+ + alpha-D-Ribose 5-phosphate  (cytosol)
   Genes: SPAR39_RS07785

6. 3, 5-Bisphosphate Nucleotidase, EC 3.1.3.7, 3.1.3.97
   H2O + adenosine 3,5-bismonophosphate(4-) => AMP + phosphate  (cytosol)

7. ATPcytidine 5-Phosphotransferase, EC 2.7.1.213, 2.7.1.48
   ATP + Cytidine => ADP + CMP + H+  (cytosol)
   Genes: SPAR39_RS08600

8. cytidine kinase (GTP), EC 2.7.1.213, 2.7.1.48
   Cytidine + GTP => CMP + GDP + H+  (cytosol)
   Genes: SPAR39_RS08600

9. Cytidylate Kinase (CMP), EC 2.7.4.14, 2.7.4.25
   ATP + CMP <=> ADP + CDP  (cytosol)
   Genes: SPAR39_RS10425

10. adenylate kinase (CTP)
   AMP + CTP <=> ADP + CDP  (cytosol)
   Genes: 760780.3.239_17.peg

11. Nucleoside-Diphosphate Kinase (ATP:CDP), EC 2.7.4.6
   ATP + CDP <=> ADP + CTP  (cytosol)
   Genes: SPAR39_RS12175

12. ribonucleoside-triphosphate reductase (CTP), EC 1.17.4.2
   CTP + Reduced thioredoxin => dCTP + H2O + Oxidized thioredoxin  (cytosol)
   Genes: SPAR39_RS04160

13. adenylate kinase (dCTP)
   AMP + dCTP <=> ADP + dCDP  (cytosol)
   Genes: 760780.3.239_17.peg

14. Cytidylate Kinase (dCMP), EC 2.7.4.13, 2.7.4.14, 2.7.4.25
   ATP + dCMP <=> ADP + dCDP  (cytosol)
   Genes: SPAR39_RS10425

15. Nucleoside-Diphosphate Kinase (ATP:dCDP), EC 2.7.4.6
   ATP + dCDP <=> ADP + dCTP  (cytosol)
   Genes: SPAR39_RS12175

16. Ribonucleoside-Diphosphate Reductase (CDP), EC 1.17.4.1
   CDP + Reduced thioredoxin => dCDP + H2O + Oxidized thioredoxin  (cytosol)
   Genes: SPAR39_RS03990 and SPAR39_RS08475 and SPAR39_RS08470

17. Deoxyguanylate Kinase (dGMP:ATP), EC 2.7.4.12, 2.7.4.13, 2.7.4.8
   ATP + dGMP <=> ADP + dGDP  (cytosol)
   Genes: SPAR39_RS11130

18. adenylate kinase (dGTP)
   AMP + dGTP <=> ADP + dGDP  (cytosol)
   Genes: 760780.3.239_17.peg

19. Nucleoside-Diphosphate Kinase (ATP:dGDP), EC 2.7.4.6
   ATP + dGDP <=> ADP + dGTP  (cytosol)
   Genes: SPAR39_RS12175

20. Deoxyuridine Kinase (ATP:Deoxyuridine), EC 2.7.1.145, 2.7.1.21
   ATP + Deoxyuridine => ADP + dUMP + H+  (cytosol)
   Genes: SPAR39_RS07935

21. Thymidylate Synthase, EC 2.1.1.45
   dUMP + 5,10-Methylenetetrahydrofolate => 7,8-Dihydrofolate + dTMP  (cytosol)
   Genes: 760780.3.665_20.peg

22. DTMP Kinase, EC 2.7.4.12, 2.7.4.13, 2.7.4.9
   ATP + dTMP => ADP + dTDP  (cytosol)
   Genes: SPAR39_RS07510

23. adenylate kinase (dTTP)
   AMP + dTTP <=> ADP + dTDP  (cytosol)
   Genes: 760780.3.239_17.peg

24. Nucleoside-Diphosphate Kinase (ATP:dTDP), EC 2.7.4.6
   ATP + dTDP <=> ADP + dTTP  (cytosol)
   Genes: SPAR39_RS12175

25. Deoxyuridine Phosphorylase, EC 2.4.2.1, 2.4.2.2, 2.4.2.3, 2.4.2.4
   Deoxyuridine + phosphate <=> 2-Deoxy-D-ribose 1-phosphate + uracil  (cytosol)
   Genes: (SPAR39_RS06990 or SPAR39_RS07010) or SPAR39_RS07040

26. Nucleoside-Diphosphate Kinase (ATP:GDP), EC 2.7.4.6
   ATP + GDP <=> ADP + GTP  (cytosol)
   Genes: SPAR39_RS12175

27. Nucleoside-Diphosphate Kinase (ATP:UDP), EC 2.7.4.6
   ATP + UDP <=> ADP + UTP  (cytosol)
   Genes: 760780.3.1879_16.peg

28. CTP Synthase (NH3), EC 6.3.4.2
   ATP + Ammonium + UTP => ADP + CTP + 2 H+ + phosphate  (cytosol)
   Genes: SPAR39_RS05540

29. UTPcytidine 5-phosphotransferase, EC 2.7.1.48
   Cytidine + UTP => CMP + H+ + UDP  (cytosol)
   Genes: SPAR39_RS08600

30. ribonucleoside-triphosphate reductase (UTP), EC 1.17.4.2
   Reduced thioredoxin + UTP => dUTP + H2O + Oxidized thioredoxin  (cytosol)
   Genes: SPAR39_RS04160

31. adenylate kinase (dUTP)
   AMP + dUTP <=> ADP + dUDP  (cytosol)
   Genes: 760780.3.239_17.peg

32. Nucleoside-Diphosphate Kinase (ATP:dUDP), EC 2.7.4.6
   ATP + dUDP <=> ADP + dUTP  (cytosol)
   Genes: SPAR39_RS12175

33. Uridine triphosphate:AMP phosphotransferase, EC 2.7.4.10
   AMP + UTP <=> ADP + UDP  (cytosol)
   Genes: 760780.3.239_17.peg

34. Purine-Nucleoside Phosphorylase (Adenosine), EC 2.4.2.1
   Adenosine + phosphate <=> Adenine + alpha-D-Ribose 1-phosphate  (cytosol)
   Genes: SPAR39_RS07010 or SPAR39_RS06990

35. Purine-Nucleoside Phosphorylase (Xanthosine), EC 2.4.2.-, 2.4.2.1
   phosphate + xanthosine <=> alpha-D-Ribose 1-phosphate + Xanthine  (cytosol)
   Genes: SPAR39_RS07010 or SPAR39_RS06990

36. Ribonucleoside-Diphosphate Reductase (ADP), EC 1.17.4.1
   ADP + Reduced thioredoxin => dADP + H2O + Oxidized thioredoxin  (cytosol)
   Genes: SPAR39_RS03990 and SPAR39_RS08470 and SPAR39_RS08475

37. adenylate kinase (dATP)
   AMP + dATP <=> ADP + dADP  (cytosol)
   Genes: 760780.3.239_17.peg

38. guanylate kinase (GMPdATP), EC 2.7.4.8
   dATP + GMP <=> dADP + GDP  (cytosol)
   Genes: SPAR39_RS11130

39. Nucleoside-Diphosphate Kinase (ATP:dADP), EC 2.7.4.6
   ATP + dADP <=> ADP + dATP  (cytosol)
   Genes: SPAR39_RS12175

40. ATP:AMP Phosphotransferase Ec:2.7.4.11
   ATP + dAMP(2-) <=> ADP + dADP  (cytosol)
   Genes: SPAR39_RS04295

41. Ribonucleoside-Diphosphate Reductase (GDP), EC 1.17.4.1
   GDP + Reduced thioredoxin => dGDP + H2O + Oxidized thioredoxin  (cytosol)
   Genes: SPAR39_RS03990 and SPAR39_RS08475 and SPAR39_RS08470

42. Ribonucleoside-Diphosphate Reductase (UDP), EC 1.17.4.1
   Reduced thioredoxin + UDP => dUDP + H2O + Oxidized thioredoxin  (cytosol)
   Genes: SPAR39_RS03990 and SPAR39_RS08475 and SPAR39_RS08470

43. ribonucleoside-triphosphate reductase (ATP), EC 1.17.4.2
   ATP + Reduced thioredoxin => dATP + H2O + Oxidized thioredoxin  (cytosol)
   Genes: SPAR39_RS04160

44. ribonucleoside-triphosphate reductase (GTP), EC 1.17.4.2
   GTP + Reduced thioredoxin => dGTP + H2O + Oxidized thioredoxin  (cytosol)
   Genes: SPAR39_RS04160

45. Thymidine Kinase (ATP:Thymidine), EC 2.7.1.145, 2.7.1.21
   ATP + Thymidine => ADP + dTMP + H+  (cytosol)
   Genes: SPAR39_RS07935

46. UMP Kinase, EC 2.7.4.14, 2.7.4.22, 2.7.4.4
   ATP + UMP <=> ADP + UDP  (cytosol)

47. Adenylosuccinate Synthase, EC 6.3.4.4
   L-aspartate + GTP + IMP => N6-(1,2-Dicarboxyethyl)-AMP + GDP + 2 H+ + phosphate  (cytosol)
   Genes: 760780.3.6.peg

48. ITPcytidine 5-phosphotransferase, EC 2.7.4.14
   Cytidine + ITP(3-) => CMP + H+ + IDP(3-)  (cytosol)
   Genes: SPAR39_RS10425

49. Nucleoside-Diphosphate Kinase (ATP:IDP), EC 2.7.4.6
   ATP + IDP(3-) <=> ADP + ITP(3-)  (cytosol)
   Genes: SPAR39_RS12175

50. Guanylate Kinase (GMP:ATP), EC 2.7.4.8
   ATP + GMP <=> ADP + GDP  (cytosol)
   Genes: SPAR39_RS11130

51. GMP Reductase, EC 1.7.1.7
   GMP + 2 H+ + NADPH => IMP + NADP+ + Ammonium  (cytosol)
   Genes: 760780.3.1195.peg

52. IMP Dehydrogenase, EC 1.1.1.205
   H2O + IMP + NAD+ => H+ + NADH + Xanthosine 5-phosphate  (cytosol)
   Genes: 760780.3.1382_21.peg

53. GMP Synthase, EC 6.3.5.2
   ATP + L-glutamine + H2O + Xanthosine 5-phosphate => AMP + L-glutamate + GMP + 2 H+ + Diphosphate  (cytosol)
   Genes: 760780.3.2152_17.peg

Genes: 760780.3.239_17.peg, SPAR39_RS04295, SPAR39_RS08170, SPAR39_RS07785, 760780.3.6.peg, SPAR39_RS05540, SPAR39_RS08600, SPAR39_RS10425, SPAR39_RS11130, SPAR39_RS07510, SPAR39_RS07935, SPAR39_RS06990, SPAR39_RS07010, SPAR39_RS07040, 760780.3.1195.peg, 760780.3.2152_17.peg, 760780.3.1382_21.peg, SPAR39_RS12175, 760780.3.1879_16.peg, SPAR39_RS03990, SPAR39_RS08470, SPAR39_RS08475, SPAR39_RS04160, 760780.3.665_20.peg

Subsystem: Nucleotide interconversion